Gut microbiome atlas model msp_1820: genome-scale metabolic model of Clostridium sp. CL-2 (metagenomic species pangenome msp_1820)
An automatically built model of a metagenomic species pangenome from the Human Gut Microbiome Atlas. It has no gene rules.

The model has 1547 reactions, 1567 metabolites and 0 genes. Metabolites by compartment: cytosol 1415, boundary 151, extracellularC 1.
The model file names no subsystems; reactions are grouped by the subsystem or pathway that their identifiers have in BiGG, VMH, KEGG or MetaCyc, so a group may be only a fragment of its pathway.

Subsystems (reactions, genes):
- Reactions with no subsystem: 440, 0
- Transport: 162, 0
- Exchange and demand reactions: 142, 0
- Purine metabolism: 63, 0
- Pyrimidine metabolism: 45, 0
- Fatty acid biosynthesis: 29, 0
- Porphyrin and chlorophyll metabolism: 27, 0
- Glycolysis / Gluconeogenesis: 22, 0
- Galactose metabolism: 22, 0
- Amino sugar and nucleotide sugar metabolism: 21, 0
- Cysteine and methionine metabolism: 21, 0
- Starch and sucrose metabolism: 20, 0
- Arginine and proline metabolism: 20, 0
- Aminoacyl-tRNA biosynthesis: 18, 0
- Alanine, aspartate and glutamate metabolism: 16, 0
- One carbon pool by folate: 16, 0
- Nicotinate and nicotinamide metabolism: 15, 0
- Glycine, serine and threonine metabolism: 15, 0
- Glycerolipid metabolism: 15, 0
- Terpenoid backbone biosynthesis: 15, 0
- Phenylalanine, tyrosine and tryptophan biosynthesis: 14, 0
- Folate biosynthesis: 13, 0
- Lysine biosynthesis: 12, 0
- Fructose and mannose metabolism: 12, 0
- Butanoate metabolism: 12, 0
- Glycerophospholipid metabolism: 11, 0
- Pentose phosphate pathway: 11, 0
- Pyruvate metabolism: 10, 0
- Phenylalanine metabolism: 10, 0
- Thiamine metabolism: 10, 0
- Tryptophan metabolism: 10, 0
- Tyrosine metabolism: 10, 0
- Drug metabolism - other enzymes: 10, 0
- Pantothenate and CoA biosynthesis: 9, 0
- Methane metabolism: 9, 0
- Pentose and glucuronate interconversions: 9, 0
- Carotenoid biosynthesis: 9, 0
- Histidine metabolism: 8, 0
- Primary bile acid biosynthesis: 8, 0
- Peptidoglycan biosynthesis: 8, 0
- Nitrogen metabolism: 7, 0
- Steroid hormone biosynthesis: 7, 0
- Riboflavin metabolism: 6, 0
- Fatty Acid Degradation: 6, 0
- Streptomycin biosynthesis: 6, 0
- Glutathione metabolism: 6, 0
- Valine, leucine and isoleucine biosynthesis: 6, 0
- Drug metabolism - cytochrome P450: 6, 0
- Glyoxylate and dicarboxylate metabolism: 5, 0
- Ubiquinone and other terpenoid-quinone biosynthesis: 5, 0
- Valine, leucine and isoleucine degradation: 5, 0
- Propanoate metabolism: 5, 0
- Sphingolipid metabolism: 5, 0
- Chloroalkane and chloroalkene degradation: 5, 0
- D-Glutamine and D-glutamate metabolism: 4, 0
- Sulfur metabolism: 4, 0
- Ascorbate and aldarate metabolism: 4, 0
- Selenocompound metabolism: 4, 0
- Vitamin B6 metabolism: 3, 0
- Taurine and hypotaurine metabolism: 3, 0
- Synthesis and degradation of ketone bodies: 3, 0
- Lysine degradation: 3, 0
- Phosphonate and phosphinate metabolism: 3, 0
- Citrate cycle (TCA cycle): 3, 0
- alpha-Linolenic acid metabolism: 3, 0
- Nitrotoluene degradation: 3, 0
- D-Alanine metabolism: 2, 0
- beta-Alanine metabolism: 2, 0
- Carbon fixation in photosynthetic organisms: 2, 0
- Biotin metabolism: 2, 0
- Inositol phosphate metabolism: 2, 0
- L-idonate degradation: 2, 0
- Cyanoamino acid metabolism: 2, 0
- Penicillin and cephalosporin biosynthesis: 2, 0
- Phenylpropanoid biosynthesis: 2, 0
- Atrazine degradation: 2, 0
- Butirosin and neomycin biosynthesis: 2, 0
- Polyketide sugar unit biosynthesis: 2, 0
- Biosynthesis of vancomycin group antibiotics: 2, 0
- Naphthalene degradation: 2, 0
- Metabolism of xenobiotics by cytochrome P450: 2, 0
- adenosylcobalamin biosynthesis II (aerobic): 2, 0
- (aminomethyl)phosphonate degradation: 1, 0
- pyruvate fermentation to acetate and lactate I: 1, 0
- superoxide radicals degradation: 1, 0
- glucose and glucose-1-phosphate degradation: 1, 0
- superpathway of chorismate metabolism: 1, 0
- glycerol degradation V: 1, 0
- choline-O-sulfate degradation: 1, 0
- Fatty acid elongation: 1, 0
- Biosynthesis of siderophore group nonribosomal peptides: 1, 0
- succinoglycan biosynthesis: 1, 0
- D-arabinose degradation II: 1, 0
- sedoheptulose bisphosphate bypass: 1, 0
- Benzoate degradation: 1, 0
- Retinol metabolism: 1, 0
- Caprolactam degradation: 1, 0
- L-lysine biosynthesis I: 1, 0
- glycocholate metabolism (bacteria): 1, 0
- Tropane, piperidine and pyridine alkaloid biosynthesis: 1, 0
- Lipopolysaccharide biosynthesis: 1, 0
- L-asparagine degradation III (mammalian): 1, 0
- superpathway of seleno-compound metabolism: 1, 0
- D-Arginine and D-ornithine metabolism: 1, 0
- lactose degradation II: 1, 0
- Chlorocyclohexane and chlorobenzene degradation: 1, 0
- poly(ribitol phosphate) wall teichoic acid biosynthesis I (B. subtilis): 1, 0
- acetyl-CoA fermentation to butanoate II: 1, 0
- Limonene and pinene degradation: 1, 0
- Biosynthesis of ansamycins: 1, 0
- formaldehyde oxidation II (glutathione-dependent): 1, 0
- long-chain fatty acid activation: 1, 0
- hydrogen oxidation II (aerobic, NAD): 1, 0
- S-adenosyl-L-methionine cycle I: 1, 0
- Ether lipid metabolism: 1, 0
- Glycosphingolipid biosynthesis - ganglio series: 1, 0
- hydrogen oxidation III (anaerobic, NADP): 1, 0
- UREA CYCLE: 1, 0
- vancomycin resistance I: 1, 0
- Biosynthesis of unsaturated fatty acids: 1, 0
- enterobacterial common antigen biosynthesis: 1, 0
- spermine and spermidine degradation I: 1, 0
- superpathway of phospholipid biosynthesis I (bacteria): 1, 0
- Flavone and flavonol biosynthesis: 1, 0
- sulfide oxidation III (persulfide dioxygenase): 1, 0
- ketogluconate metabolism: 1, 0
- ATP biosynthesis: 1, 0
- L-leucine degradation I: 1, 0

Biomass reaction Biomass_Bacteria: 54.613 H2O + 59.98 ATP + 0.001787 NAD + 4.5e-05 NADH + 0.000335 NADPH + 0.000112 NADP + 0.000168 CoA + 0.01128 NH3 + 0.000223 FAD + 0.000223 Pyridoxal phosphate + 0.000223 S-Adenosyl-L-methionine + 0.000279 Acetyl-CoA + 0.2557 L-Glutamate + 0.000223 Heme + 0.003008 Mn2+ + 0.5953 Glycine + 0.003008 Zn2+ + 0.4991 L-Alanine + 0.2091 GTP + 0.3334 L-Lysine + 0.2342 L-Aspartate + 0.000223 GSH + 0.00376 Sulfate + 0.2874 L-Arginine + 0.1298 CTP + 0.2557 L-Glutamine + 0.2097 L-Serine + 0.000223 TPP + 0.003008 Cu2+ + 0.1493 L-Methionine + 0.1401 UTP + 0.004512 Ca2+ + 0.05523 L-Tryptophan + 0.18 L-Phenylalanine + 0.134 L-Tyrosine + 3.1e-05 Malonyl-CoA + 9.8e-05 Succinyl-CoA + 0.08899 L-Cysteine + 0.000223 Tetrahydrofolate + 0.004512 Cl- + 0.4378 L-Leucine + 0.02481 dATP + 0.03327 Putrescine + 0.0921 L-Histidine + 0.000223 5-10-Methylenetetrahydrofolate + 0.2148 L-Proline + 0.2342 L-Asparagine + 0.003008 Co2+ + 0.4119 L-Valine + 0.2465 L-Threonine + 0.000223 10-Formyltetrahydrofolate + 0.000223 Chorismate + 0.000223 Riboflavin + 0.02561 dGTP + 0.007519 Mg + 0.006744 Spermidine + 0.2823 L-Isoleucine + 0.000223 5-Methyltetrahydrofolate + 0.02561 dCTP + 0.02481 TTP + 0.000223 Siroheme + 5.5e-05 Bactoprenyl diphosphate + 0.006767 Fe2+ + 0.006767 fe3 + 0.001345 two linked disacharide tripeptide murein units (uncrosslinked, middle of chain) + 0.000605 two disacharide linked murein units, tripeptide crosslinked tetrapeptide (A2pm->D-ala) (middle of chain) + 0.005381 two linked disacharide tetrapeptide murein units (uncrosslinked, middle of chain) + 0.005448 two disacharide linked murein units, tetrapeptide corsslinked tetrapeptide (A2pm->D-ala) (middle of chain) + 0.000673 three disacharide linked murein units (tetrapeptide crosslinked tetrapeptide (A2pm->D-ala) & tetrapeptide corsslinked tetrapeptide (A2pm->D-ala)) (middle of chain) => 59.81 ADP + 58.8062 Phosphate + 0.7498 PPi + 59.81 H+ + Biomass